PWY-8427 in an organism or community that the file does not name
Subsystem of Rectum.out.p_ctg.gfa.seq.fa.len.linear.fa.bin.721 (ParkinsonLab/ChickenGIT_modeling), a genome-scale metabolic model of an organism or community that the file does not name. It holds 13 reactions and 2 genes.

1. (3R)-3-Hydroxybutanoyl-[acyl-carrier-protein] hydro-lyase (rxn05329_c0), EC 4.2.1.59, 4.2.1.58, 4.2.1.60, 4.2.1.61
   (R)-3-Hydroxybutanoyl-[acyl-carrier protein] => H2O + But-2-enoyl-[acyl-carrier protein]  (cytosol)
   KEGG R04428; MetaNetX MNXR94886

2. 3-hydroxyacyl-[acyl-carrier-protein] dehydratase (n-C4:0) (rxn07981_c0), EC 4.2.1.59, 4.2.1.58, 4.2.1.60, 4.2.1.61
   (R)-3-Hydroxyacyl-[acyl-carrier protein] <=> H2O + But-2-enoyl-[acyl-carrier protein]  (cytosol)

3. (3R)-3-Hydroxybutanoyl-[acyl-carrier-protein] hydro-lyase (rxn05330_c0), EC 2.3.1.85, 2.3.1.86
   D-3-Hydroxyhexanoyl-[acp] <=> H2O + (2E)-Hexenoyl-[acp]  (cytosol)
   Genes: sequence_2_873141_874073 or sequence_2_874156_874815
   KEGG R04954; MetaNetX MNXR94887

4. (3R)-3-Hydroxypalmitoyl-[acyl-carrier-protein] hydro-lyase (rxn05332_c0), EC 2.3.1.85, 2.3.1.86
   R-3-hydroxypalmitoyl-acyl-carrierprotein- <=> H2O + (2E)-Hexadecenoyl-[acp]  (cytosol)
   Genes: sequence_2_873141_874073 or sequence_2_874156_874815
   KEGG R04544; MetaNetX MNXR94881

5. (3R)-3-Hydroxybutanoyl-[acyl-carrier-protein] hydro-lyase (rxn05333_c0), EC 2.3.1.85, 2.3.1.86
   (R)-3-Hydroxydecanoyl-[acyl-carrier protein] <=> H2O + (2E)-Decenoyl-[acp]  (cytosol)
   Genes: sequence_2_873141_874073 or sequence_2_874156_874815
   KEGG R04535; MetaNetX MNXR94876

6. (3R)-3-Hydroxybutanoyl-[acyl-carrier-protein] hydro-lyase (rxn05334_c0), EC 2.3.1.85, 2.3.1.86
   (R)-3-Hydroxyoctanoyl-[acyl-carrier protein] => H2O + (2E)-Octenoyl-[acp]  (cytosol)
   Genes: sequence_2_873141_874073 or sequence_2_874156_874815
   KEGG R04537; MetaNetX MNXR94888

7. (3R)-3-Hydroxypalmitoyl-[acyl-carrier-protein] hydro-lyase (rxn05335_c0), EC 2.3.1.85, 2.3.1.86
   HMA <=> H2O + (2E)-Tetradecenoyl-[acp]  (cytosol)
   Genes: sequence_2_873141_874073 or sequence_2_874156_874815
   KEGG R04568; MetaNetX MNXR94879

8. (3R)-3-Hydroxypalmitoyl-[acyl-carrier protein] hydro-lyase (rxn06698_c0), EC 4.2.1.59, 4.2.1.58, 4.2.1.60, 4.2.1.61
   R-3-hydroxypalmitoyl-acyl-carrierprotein- <=> H2O + 2-Hexadecenoyl-[acyl-carrier protein]  (cytosol)

9. 3-hydroxyacyl-[acyl-carrier-protein] dehydratase (n-C12:1) (rxn07976_c0), EC 4.2.1.59, 4.2.1.58, 4.2.1.60, 4.2.1.61
   (R)-3-hydroxy-cis-dodec-5-enoyl-[acyl-carrier protein] => H2O + trans-3-cis-5-dodecenoyl-[acyl-carrier protein]  (cytosol)

10. 3-hydroxyacyl-[acyl-carrier-protein] dehydratase (n-C14:1) (rxn07977_c0), EC 4.2.1.59, 4.2.1.58, 4.2.1.60, 4.2.1.61
   (R)-3-hydroxy-cis-myristol-7-eoyl-[acyl-carrier protein] => H2O + trans-3-cis-7-myristoleoyl-[acyl-carrier protein]  (cytosol)

11. 3-hydroxyacyl-[acyl-carrier-protein] dehydratase (n-C16:1) (rxn07978_c0), EC 4.2.1.59, 4.2.1.58, 4.2.1.60, 4.2.1.61
   (R)-3-hydroxy-cis-palm-9-eoyl-[acyl-carrier protein] => H2O + trans-3-cis-9-palmitoleoyl-[acyl-carrier protein]  (cytosol)

12. 3-hydroxyacyl-[acyl-carrier-protein] dehydratase (n-C18:0) (rxn07979_c0), EC 4.2.1.59, 4.2.1.58, 4.2.1.60, 4.2.1.61
   R-3-Hydroxyoctadecanoyl-acyl-carrierprotein- => H2O + trans-octadec-2-enoyl-[acyl-carrier protein]  (cytosol)
   KEGG R07764; MetaNetX MNXR94883

13. 3-hydroxyacyl-[acyl-carrier-protein] dehydratase (n-C18:1) (rxn07980_c0), EC 4.2.1.59, 4.2.1.58, 4.2.1.60, 4.2.1.61
   (R)-3-hydroxy-cis-vacc-11-enoyl-[acyl-carrier protein] => H2O + trans-3-cis-11-vacceoyl-[acyl-carrier protein]  (cytosol)

Genes: sequence_2_873141_874073, sequence_2_874156_874815